Path2Models BMID000000142432: Biosynthesis of unsaturated fatty acids
Organism: Mycobacterium intracellulare (strain ATCC 13950 / DSM 43223 / JCM 6384 / NCTC 13025 / 3600)
14 reactions and 16 genes.
The model assigns no subsystems; reactions are grouped by the KEGG pathway of their KEGG reaction, so a group may be only a fragment of its pathway. Arrows are two-way because the pipeline did not curate directions.

reaction | equation | compartment | EC | gene rule | PMID
MNXR59480_i: Acyl-[acyl-carrier-protein],hydrogen-donor:oxygen oxidoreductase | Oleoyl-[acyl-carrier protein] + 2 H2O + an oxidized electron acceptor <=> Octadecanoyl-[acyl-carrier protein] + AH2 + dioxygen | intracellular | 1.14.19.2 | OCU_RS28340 or OCU_RS30510 | -
MNXR1839_i: R07765 | H(+) + NADH(2-) + (2E)-Octadecenoyl-[acp] <=> Octadecanoyl-[acyl-carrier protein] + NAD(+) | intracellular | 1.3.1.93 | OCU_RS33490 or OCU_RS37575 | -
MNXR14994_i: steroyl-CoA,hydrogen-donor:oxygen oxidoreductase | 2 H(+) + 2 ferrocytochrome b5 + stearoyl-CoA(4-) + dioxygen <=> 2 ferricytochrome b5 + 2 H2O + oleoyl-CoA(4-) | intracellular | 1.14.19.1 | OCU_RS28340 or OCU_RS30510 | -
MNXR1991_i: Oleoyl-CoA hydrolase | H2O + oleoyl-CoA(4-) <=> H(+) + CoA + oleate | intracellular | 3.1.2.-, 3.1.2.2, 3.1.2.20 | OCU_RS31665 or OCU_RS39565 or tesB | -
MNXR192_i: R07763 | H(+) + 3-Oxostearoyl-[acp] + NADPH <=> 3-Hydroxyoctadecanoyl-[acp] + NADP(+) | intracellular | 1.1.1.100 | ipdF or OCU_RS27785 or OCU_RS31465 or OCU_RS31720 or fabG or OCU_RS48380 or OCU_RS33490 | -
MNXR148_i: R07764 | H2O + (2E)-Octadecenoyl-[acp] <=> 3-Hydroxyoctadecanoyl-[acp] | intracellular | 4.2.1.134 | OCU_RS33490 | -
MNXR60504_i: R07759 | H(+) + 3-oxooctadecanoyl-CoA(4-) + NADPH <=> 3-hydroxyoctadecanoyl-CoA(4-) + NADP(+) | intracellular | 1.1.1.-, 1.1.1.211, 1.1.1.330 | ipdF or OCU_RS27785 or OCU_RS31465 or OCU_RS31720 or fabG or OCU_RS48380 | -
MNXR36453_i: R07762 | CO(2) + 3-Oxostearoyl-[acp] + holo-[acyl-carrier protein] <=> carboxyacetyl-[acyl-carrier protein] + palmitoyl-[acyl-carrier protein] | intracellular | 2.3.1.179, 2.3.1.199, 2.3.1.41 | OCU_RS33490 | -
MNXR60587_i: R07950 | FAD + (6Z,9Z,12Z,15Z,18Z)-Tetracosapentaenoyl-CoA <=> FADH2 + (2E,6Z,9Z,12Z,15Z,18Z)-Tetracosahexa-2,6,9,12,15,18-enoyl-CoA | intracellular | 1.3.3.6 | OCU_RS35000 | -
MNXR44311_i: R07951 | H2O + (2E,6Z,9Z,12Z,15Z,18Z)-Tetracosahexa-2,6,9,12,15,18-enoyl-CoA <=> (6Z,9Z,12Z,15Z,18Z)-3-Hydroxytetracosapenta-6,9,12,15,18-enoyl-CoA | intracellular | 4.2.1.- | OCU_RS29210 | -
MNXR1990_i: Stearoyl-CoA hydrolase | H2O + stearoyl-CoA(4-) <=> H(+) + CoA + stearate | intracellular | 3.1.2.2, 3.1.2.20 | OCU_RS31665 or OCU_RS39565 or tesB | -
MNXR1988_i: Palmitoyl-CoA hydrolase | H2O + palmitoyl-CoA <=> H(+) + palmitate + CoA | intracellular | 3.1.2.2, 3.1.2.22 | OCU_RS31665 or OCU_RS39565 or tesB or OCU_RS36075 | -
MNXR60578_i: R07934 | FAD + (6Z,9Z,12Z,15Z,18Z,21Z)-Tetracosahexaenoyl-CoA <=> FADH2 + (2E,6Z,9Z,12Z,15Z,18Z,21Z)-Tetracosahepta-2,6,9,12,15,18,21-enoyl- CoA | intracellular | 1.3.3.6 | OCU_RS35000 | -
MNXR44302_i: R07935 | H2O + (2E,6Z,9Z,12Z,15Z,18Z,21Z)-Tetracosahepta-2,6,9,12,15,18,21-enoyl- CoA <=> (6Z,9Z,12Z,15Z,18Z,21Z)-3-Hydroxytetracosahexa-6,9,12,15,18,21- enoyl-CoA | intracellular | 4.2.1.-, 4.2.1.74 | OCU_RS29210 | -

Genes: OCU_RS28340, OCU_RS30510, ipdF, OCU_RS27785, OCU_RS31465, OCU_RS31720, fabG, OCU_RS48380, OCU_RS33490, OCU_RS37575, OCU_RS29210, OCU_RS35000, OCU_RS31665, OCU_RS39565, tesB, OCU_RS36075